Transport in an organism or community that the file does not name (part 2 of 2)
Subsystem of P3_F11 (Mvgnu/glyclact), a genome-scale metabolic model of an organism or community that the file does not name. It holds 160 reactions and 208 genes.
The model file names no subsystems; reactions are grouped by the subsystem or pathway that their identifiers have in BiGG, VMH, KEGG or MetaCyc, so a group may be only a fragment of its pathway.

82. Mercury transport
   Mercury charged 2 [extracellular space] <-> Mercury charged 2 [cytosol]
   Genes: GDKLPKPP_01852

83. L-histidine transport via ABC system, EC 3.6.3.21
   ATP [cytosol] + H2O [cytosol] + L-Histidine [extracellular space] -> ADP [cytosol] + H+ [cytosol] + L-Histidine [cytosol] + Phosphate [cytosol]
   Genes: GDKLPKPP_02283 or GDKLPKPP_02564 or GDKLPKPP_02565 or GDKLPKPP_02657

84. L histidine reversible transport via proton symport
   H+ [extracellular space] + L-Histidine [extracellular space] -> H+ [cytosol] + L-Histidine [cytosol]
   Genes: GDKLPKPP_02347

85. Hydroxymethl pyrimidine phosphate ABC transport
   4-Amino-5-hydroxymethyl-2-methylpyrimidine [extracellular space] + ATP [cytosol] + H2O [cytosol] -> 4-Amino-5-hydroxymethyl-2-methylpyrimidine [cytosol] + ADP [cytosol] + H+ [cytosol] + Phosphate [cytosol]
   Genes: (GDKLPKPP_02480 and GDKLPKPP_02481 and GDKLPKPP_02482) or (GDKLPKPP_02480 and GDKLPKPP_02481 and GDKLPKPP_03105) or (GDKLPKPP_02480 and GDKLPKPP_02482 and GDKLPKPP_03104) or (GDKLPKPP_02480 and GDKLPKPP_03104 and GDKLPKPP_03105)

86. Na+/succinate symporter
   Sodium [extracellular space] + Succinate [extracellular space] -> Sodium [cytosol] + Succinate [cytosol]
   Genes: GDKLPKPP_03461

87. Hydroquinone transport inout via proton symport
   H+ [extracellular space] + Hydroquinone [extracellular space] <-> H+ [cytosol] + Hydroquinone [cytosol]

88. L-isoleucine transport via ABC system
   ATP [cytosol] + H2O [cytosol] + L-Isoleucine [extracellular space] -> ADP [cytosol] + H+ [cytosol] + L-Isoleucine [cytosol] + Phosphate [cytosol]
   Genes: GDKLPKPP_02283 or GDKLPKPP_02564 or GDKLPKPP_02565 or GDKLPKPP_02657

89. L isoleucine reversible transport via proton symport
   H+ [extracellular space] + L-Isoleucine [extracellular space] -> H+ [cytosol] + L-Isoleucine [cytosol]
   Genes: GDKLPKPP_01037

90. Inositol transport in via ABC transport
   ATP [cytosol] + H2O [cytosol] + Myo-Inositol [extracellular space] -> ADP [cytosol] + H+ [cytosol] + Myo-Inositol [cytosol] + Phosphate [cytosol]
   Genes: GDKLPKPP_02283

91. Potassium transport via uniport (facilitated diffusion)
   Potassium [extracellular space] <-> Potassium [cytosol]
   Genes: GDKLPKPP_01634

92. L-leucine transport via ABC system
   ATP [cytosol] + H2O [cytosol] + L-Leucine [extracellular space] -> ADP [cytosol] + H+ [cytosol] + L-Leucine [cytosol] + Phosphate [cytosol]
   Genes: GDKLPKPP_02283 or GDKLPKPP_02564 or GDKLPKPP_02565 or GDKLPKPP_02657

93. L leucine reversible transport via proton symport
   H+ [extracellular space] + L-Leucine [extracellular space] -> H+ [cytosol] + L-Leucine [cytosol]
   Genes: GDKLPKPP_01037 or GDKLPKPP_02784

94. Lipoate transport via proton symport
   H+ [extracellular space] + Lipoate [extracellular space] -> H+ [cytosol] + Lipoate [cytosol]
   Genes: GDKLPKPP_00768

95. Tripeptide transport
   ATP [cytosol] + H2O [cytosol] + Lysine-glutamine-glycine tripeptide [extracellular space] -> ADP [cytosol] + H+ [cytosol] + Lysine-glutamine-glycine tripeptide [cytosol] + Phosphate [cytosol]
   Genes: GDKLPKPP_02848

96. L lysine transport out via proton antiport reversible
   H+ [extracellular space] + L-Lysine [cytosol] -> H+ [cytosol] + L-Lysine [extracellular space]
   Genes: GDKLPKPP_01046

97. Maltohexaose transport via ABC system
   ATP [cytosol] + H2O [cytosol] + Maltohexaose [extracellular space] -> ADP [cytosol] + H+ [cytosol] + Maltohexaose [cytosol] + Phosphate [cytosol]
   Genes: GDKLPKPP_00814

98. Maltotriose transport via ABC system, EC 3.6.3
   ATP [cytosol] + H2O [cytosol] + Maltotriose [extracellular space] -> ADP [cytosol] + H+ [cytosol] + Maltotriose [cytosol] + Phosphate [cytosol]
   Genes: GDKLPKPP_00814

99. Maltose transport via ABC system, EC 3.6.3.19
   ATP [cytosol] + H2O [cytosol] + Maltose [extracellular space] -> ADP [cytosol] + H+ [cytosol] + Maltose [cytosol] + Phosphate [cytosol]
   Genes: GDKLPKPP_00814 or (GDKLPKPP_03169 and GDKLPKPP_03170 and GDKLPKPP_03171) or (GDKLPKPP_03531 and GDKLPKPP_03532 and GDKLPKPP_03533)

100. Maltose transport via PEP:Pyr PTS
   Maltose [extracellular space] + Phosphoenolpyruvate [cytosol] -> Maltose 6'-phosphate [cytosol] + Pyruvate [cytosol]
   Genes: (GDKLPKPP_00439 and GDKLPKPP_00440) or (GDKLPKPP_02096 and GDKLPKPP_03624)

101. Malate HNa lactate antiporter
   2 H+ [extracellular space] + L-Lactate [cytosol] + L-Malate [extracellular space] + Sodium [cytosol] -> 2 H+ [cytosol] + L-Lactate [extracellular space] + L-Malate [cytosol] + Sodium [extracellular space]
   Genes: GDKLPKPP_02509

102. L malate reversible transport via proton symport
   H+ [extracellular space] + L-Malate [extracellular space] -> H+ [cytosol] + L-Malate [cytosol]
   Genes: GDKLPKPP_02771

103. Namalate symporter
   L-Malate [extracellular space] + Sodium [extracellular space] -> L-Malate [cytosol] + Sodium [cytosol]
   Genes: GDKLPKPP_01661 or GDKLPKPP_03461

104. D-mannose transport via PEP:Pyr PTS
   D-Mannose [extracellular space] + Phosphoenolpyruvate [cytosol] -> D-Mannose 6-phosphate [cytosol] + Pyruvate [cytosol]
   Genes: GDKLPKPP_03624 or (GDKLPKPP_02096 and GDKLPKPP_03624) or (GDKLPKPP_00439 and GDKLPKPP_00440 and GDKLPKPP_03515) or (GDKLPKPP_02341 and GDKLPKPP_02342 and GDKLPKPP_02343)

105. D-methionine transport via ABC system
   ATP [cytosol] + H2O [cytosol] + D-Methionine [extracellular space] -> ADP [cytosol] + H+ [cytosol] + D-Methionine [cytosol] + Phosphate [cytosol]
   Genes: GDKLPKPP_03678 or (GDKLPKPP_01766 and GDKLPKPP_01767 and GDKLPKPP_01768) or (GDKLPKPP_01305 and GDKLPKPP_02657 and GDKLPKPP_02659 and GDKLPKPP_02660)

106. L methionine R oxide transport via ABC system
   ATP [cytosol] + H2O [cytosol] + L methionine R oxide [extracellular space] -> ADP [cytosol] + H+ [cytosol] + L methionine R oxide [cytosol] + Phosphate [cytosol]
   Genes: (GDKLPKPP_01766 and GDKLPKPP_01767 and GDKLPKPP_01768) or (GDKLPKPP_01305 and GDKLPKPP_02657 and GDKLPKPP_02659 and GDKLPKPP_02660)

107. L methionine S oxide transport via ABC system
   ATP [cytosol] + H2O [cytosol] + L Methionine S oxide [extracellular space] -> ADP [cytosol] + H+ [cytosol] + L Methionine S oxide [cytosol] + Phosphate [cytosol]
   Genes: (GDKLPKPP_01766 and GDKLPKPP_01767 and GDKLPKPP_01768) or (GDKLPKPP_01305 and GDKLPKPP_02657 and GDKLPKPP_02659 and GDKLPKPP_02660)

108. L-methionine transport via ABC system
   ATP [cytosol] + H2O [cytosol] + L-Methionine [extracellular space] -> ADP [cytosol] + H+ [cytosol] + L-Methionine [cytosol] + Phosphate [cytosol]
   Genes: GDKLPKPP_02283 or GDKLPKPP_02564 or GDKLPKPP_02565 or GDKLPKPP_02657 or (GDKLPKPP_01766 and GDKLPKPP_01767 and GDKLPKPP_01768) or (GDKLPKPP_01305 and GDKLPKPP_02657 and GDKLPKPP_02659 and GDKLPKPP_02660)

109. Na+/fumarate symporter
   Fumarate [extracellular space] + Sodium [extracellular space] -> Fumarate [cytosol] + Sodium [cytosol]
   Genes: GDKLPKPP_03461

110. Mannitol transport via PEP:Pyr PTS
   D-Mannitol [extracellular space] + Phosphoenolpyruvate [cytosol] -> D-Mannitol 1-phosphate [cytosol] + Pyruvate [cytosol]
   Genes: GDKLPKPP_03624 or (GDKLPKPP_00439 and GDKLPKPP_00440 and GDKLPKPP_02821) or (GDKLPKPP_02799 and GDKLPKPP_02820 and GDKLPKPP_03624)

111. Manganese transport via ABC system, EC 3.6.3.35
   ATP [cytosol] + H2O [cytosol] + Manganese [extracellular space] -> ADP [cytosol] + H+ [cytosol] + Manganese [cytosol] + Phosphate [cytosol]
   Genes: GDKLPKPP_01841 or GDKLPKPP_01842 or GDKLPKPP_01843 or GDKLPKPP_02274 or GDKLPKPP_03657

112. Manganese transport in via proton symport
   H+ [extracellular space] + Manganese [extracellular space] -> H+ [cytosol] + Manganese [cytosol]
   Genes: GDKLPKPP_02777

113. Molybdate transport via ABC system, EC 3.6.3.29
   ATP [cytosol] + H2O [cytosol] + Molybdate [extracellular space] -> ADP [cytosol] + H+ [cytosol] + Molybdate [cytosol] + Phosphate [cytosol]
   Genes: GDKLPKPP_01832 and GDKLPKPP_01833

114. Methanesulfonate transport via ABC system
   ATP [cytosol] + H2O [cytosol] + Methanesulfonate [extracellular space] -> ADP [cytosol] + H+ [cytosol] + Methanesulfonate [cytosol] + Phosphate [cytosol]
   Genes: GDKLPKPP_00942

115. Nickel transport via ABC system, EC 3.6.3.24
   ATP [cytosol] + H2O [cytosol] + Nickel [extracellular space] -> ADP [cytosol] + H+ [cytosol] + Nickel [cytosol] + Phosphate [cytosol]
   Genes: GDKLPKPP_03678 or (GDKLPKPP_01895 and GDKLPKPP_01897) or (GDKLPKPP_01921 and GDKLPKPP_01922 and GDKLPKPP_01923 and GDKLPKPP_01924 and GDKLPKPP_01925)

116. Nitrate transport in via proton symport
   H+ [extracellular space] + Nitrate [extracellular space] -> H+ [cytosol] + Nitrate [cytosol]
   Genes: GDKLPKPP_01947

117. Ornithine transport in via proton symport
   H+ [extracellular space] + L Ornithine [extracellular space] -> H+ [cytosol] + L Ornithine [cytosol]
   Genes: GDKLPKPP_01826

118. L phenylalanine reversible transport via proton symport
   H+ [extracellular space] + L-Phenylalanine [extracellular space] -> H+ [cytosol] + L-Phenylalanine [cytosol]
   Genes: GDKLPKPP_02412 or GDKLPKPP_03135 or (GDKLPKPP_02412 and GDKLPKPP_03185) or (GDKLPKPP_02412 and GDKLPKPP_03668)

119. Phosphate transport via ABC system, EC 3.6.3.27
   ATP [cytosol] + H2O [cytosol] + Phosphate [extracellular space] -> ADP [cytosol] + H+ [cytosol] + 2 Phosphate [cytosol]
   Genes: GDKLPKPP_01435 and GDKLPKPP_01436 and GDKLPKPP_01437 and GDKLPKPP_01438 and GDKLPKPP_01439

120. Phosphate transport in/out via three Na+ symporter
   3 Sodium [extracellular space] + Phosphate [extracellular space] -> 3 Sodium [cytosol] + Phosphate [cytosol]
   Genes: GDKLPKPP_01389

121. Tripeptide Opp3 transport
   ATP [cytosol] + H2O [cytosol] + Proline-histidine-glutamine tripeptide [extracellular space] -> ADP [cytosol] + H+ [cytosol] + Phosphate [cytosol] + Proline-histidine-glutamine tripeptide [cytosol]
   Genes: GDKLPKPP_00657 and GDKLPKPP_00658 and GDKLPKPP_00660

122. L-proline transport via ABC system
   ATP [cytosol] + H2O [cytosol] + L-Proline [extracellular space] -> ADP [cytosol] + H+ [cytosol] + Phosphate [cytosol] + L-Proline [cytosol]
   Genes: GDKLPKPP_00282 or GDKLPKPP_01339 or GDKLPKPP_02283 or GDKLPKPP_02564 or GDKLPKPP_02565 or GDKLPKPP_02657 or (GDKLPKPP_03058 and GDKLPKPP_03059)

123. Putrescine transport via ABC system, EC 3.6.3.31
   ATP [cytosol] + H2O [cytosol] + Putrescine [extracellular space] -> ADP [cytosol] + H+ [cytosol] + Phosphate [cytosol] + Putrescine [cytosol]
   Genes: GDKLPKPP_02283 or GDKLPKPP_02451 or GDKLPKPP_03157 or (GDKLPKPP_02451 and GDKLPKPP_02452)

124. Agmatine/putrescine antiporter (periplasm)
   Agmatine [periplasm] + Putrescine [cytosol] <-> Agmatine [cytosol] + Putrescine [periplasm]
   Genes: GDKLPKPP_02412 or GDKLPKPP_03185

125. Raffinose transport in via proton symport
   H+ [extracellular space] + Raffinose [extracellular space] -> H+ [cytosol] + Raffinose [cytosol]

126. Riboflavin transport in via proton symport
   H+ [extracellular space] + Riboflavin C17H20N4O6 [extracellular space] -> H+ [cytosol] + Riboflavin C17H20N4O6 [cytosol]
   Genes: GDKLPKPP_02180 and GDKLPKPP_03771 and GDKLPKPP_03772 and GDKLPKPP_03773

127. L-rhamnose transport (ATP-dependent)
   ATP [cytosol] + H2O [cytosol] + L-Rhamnose [extracellular space] -> ADP [cytosol] + H+ [cytosol] + Phosphate [cytosol] + L-Rhamnose [cytosol]
   Genes: GDKLPKPP_00668 and GDKLPKPP_00669

128. Salicin transport via PEP:Pyr PTS
   Phosphoenolpyruvate [cytosol] + Salicin [extracellular space] -> Pyruvate [cytosol] + Salicin 6-phosphate [cytosol]
   Genes: GDKLPKPP_03624 or (GDKLPKPP_00439 and GDKLPKPP_00440 and GDKLPKPP_02487)

129. Tripeptide transport
   ATP [cytosol] + H2O [cytosol] + Serine-glutamine-glycine tripeptide [extracellular space] -> ADP [cytosol] + H+ [cytosol] + Phosphate [cytosol] + Serine-glutamine-glycine tripeptide [cytosol]
   Genes: GDKLPKPP_02848 or (GDKLPKPP_00657 and GDKLPKPP_00658 and GDKLPKPP_00660)

130. L serine reversible transport via proton symport
   H+ [extracellular space] + L-Serine [extracellular space] -> H+ [cytosol] + L-Serine [cytosol]
   Genes: GDKLPKPP_02300 or GDKLPKPP_02412 or GDKLPKPP_03135

131. Siderophore Mediated Iron Acquisition: Staphyloferrin A transport via ABC
   ATP [cytosol] + H2O [cytosol] + Iron bound extracellular staphyloferrin B [extracellular space] -> ADP [cytosol] + Fe2+ [cytosol] + H+ [cytosol] + Phosphate [cytosol] + Staphyloferrin B [cytosol]
   Genes: GDKLPKPP_01744 and GDKLPKPP_02531

132. STFRNBt
   Staphyloferrin B [cytosol] -> Staphyloferrin B [extracellular space]
   Genes: GDKLPKPP_01651

133. Siderophore Mediated Iron Acquisition: Staphyloferrin B transport via ABC
   ATP [cytosol] + H2O [cytosol] + Iron bound extracellular staphyloferrin A [extracellular space] -> ADP [cytosol] + Fe2+ [cytosol] + H+ [cytosol] + Phosphate [cytosol] + Staphyloferrin A [cytosol]
   Genes: GDKLPKPP_01742 and GDKLPKPP_02531

134. Siderophore Mediated Iron Acquisition: Staphyloferrin A export
   ATP [cytosol] + H2O [cytosol] + Staphyloferrin A [cytosol] -> ADP [cytosol] + H+ [cytosol] + Phosphate [cytosol] + Staphyloferrin A [extracellular space]
   Genes: GDKLPKPP_01744 and GDKLPKPP_02531

135. Sulfate transport in via proton symport
   H+ [extracellular space] + Sulfate [extracellular space] -> H+ [cytosol] + Sulfate [cytosol]
   Genes: GDKLPKPP_00254 or GDKLPKPP_01933 or GDKLPKPP_02251

136. Spermidine transport via ABC system, EC 3.6.3.31
   ATP [cytosol] + H2O [cytosol] + Spermidine [extracellular space] -> ADP [cytosol] + H+ [cytosol] + Phosphate [cytosol] + Spermidine [cytosol]
   Genes: GDKLPKPP_02451 or (GDKLPKPP_02451 and GDKLPKPP_02452)

137. Sucrose transport via PEP:Pyr PTS
   Phosphoenolpyruvate [cytosol] + Sucrose [extracellular space] -> Pyruvate [cytosol] + Sucrose 6-phosphate [cytosol]
   Genes: GDKLPKPP_03624 or (GDKLPKPP_02096 and GDKLPKPP_03624) or (GDKLPKPP_00439 and GDKLPKPP_00440 and GDKLPKPP_02256) or (GDKLPKPP_00439 and GDKLPKPP_00440 and GDKLPKPP_02601)

138. Sulfate transport via ABC system, EC 3.6.3.25
   ATP [cytosol] + H2O [cytosol] + Sulfate [extracellular space] -> ADP [cytosol] + H+ [cytosol] + Phosphate [cytosol] + Sulfate [cytosol]
   Genes: GDKLPKPP_00555 or (GDKLPKPP_00555 and GDKLPKPP_00556 and GDKLPKPP_00557 and GDKLPKPP_00558)

139. Taurine transport via ABC system, EC 3.6.3.36
   ATP [cytosol] + H2O [cytosol] + Taurine [extracellular space] -> ADP [cytosol] + H+ [cytosol] + Phosphate [cytosol] + Taurine [cytosol]
   Genes: GDKLPKPP_00942 or GDKLPKPP_03469

140. Thymidine transport in via proton symport
   H+ [extracellular space] + Thymidine [extracellular space] -> H+ [cytosol] + Thymidine [cytosol]
   Genes: GDKLPKPP_02466

141. Thiamine transport via ABC system
   ATP [cytosol] + H2O [cytosol] + Thiamin [extracellular space] -> ADP [cytosol] + H+ [cytosol] + Phosphate [cytosol] + Thiamin [cytosol]
   Genes: (GDKLPKPP_02480 and GDKLPKPP_02481 and GDKLPKPP_02482) or (GDKLPKPP_02480 and GDKLPKPP_02481 and GDKLPKPP_03105) or (GDKLPKPP_02480 and GDKLPKPP_02482 and GDKLPKPP_03104) or (GDKLPKPP_02480 and GDKLPKPP_03104 and GDKLPKPP_03105)

142. L threonine reversible transport via proton symport
   H+ [extracellular space] + L-Threonine [extracellular space] -> H+ [cytosol] + L-Threonine [cytosol]
   Genes: GDKLPKPP_03135

143. Trehalose transport via PEP:Pyr PTS, EC 2.7.1.69
   Phosphoenolpyruvate [cytosol] + Trehalose [extracellular space] -> Pyruvate [cytosol] + Alpha,alpha'-Trehalose 6-phosphate [cytosol]
   Genes: GDKLPKPP_03624 or (GDKLPKPP_00439 and GDKLPKPP_00440 and GDKLPKPP_03216)

144. L tryptophan reversible transport via proton symport
   H+ [extracellular space] + L-Tryptophan [extracellular space] -> H+ [cytosol] + L-Tryptophan [cytosol]
   Genes: GDKLPKPP_00788 or GDKLPKPP_02412 or GDKLPKPP_03135 or GDKLPKPP_03185 or GDKLPKPP_03668

145. L tyrosine reversible transport via proton symport
   H+ [extracellular space] + L-Tyrosine [extracellular space] -> H+ [cytosol] + L-Tyrosine [cytosol]
   Genes: GDKLPKPP_02412 or GDKLPKPP_03135 or GDKLPKPP_03185 or GDKLPKPP_03668

146. Uracil transport in via proton symport
   H+ [extracellular space] + Uracil [extracellular space] -> H+ [cytosol] + Uracil [cytosol]
   Genes: GDKLPKPP_00267

147. L-valine transport via ABC system
   ATP [cytosol] + H2O [cytosol] + L-Valine [extracellular space] -> ADP [cytosol] + H+ [cytosol] + Phosphate [cytosol] + L-Valine [cytosol]
   Genes: GDKLPKPP_02283 or GDKLPKPP_02564 or GDKLPKPP_02565 or GDKLPKPP_02657

148. L valine reversible transport via proton symport
   H+ [extracellular space] + L-Valine [extracellular space] -> H+ [cytosol] + L-Valine [cytosol]
   Genes: GDKLPKPP_01037 or GDKLPKPP_02784

149. Xanthine transport in via proton symport
   H+ [extracellular space] + Xanthine [extracellular space] -> H+ [cytosol] + Xanthine [cytosol]
   Genes: GDKLPKPP_02081 or GDKLPKPP_02612

150. D-xylose transport via ABC system
   ATP [cytosol] + H2O [cytosol] + D-Xylose [extracellular space] -> ADP [cytosol] + H+ [cytosol] + Phosphate [cytosol] + D-Xylose [cytosol]
   Genes: (GDKLPKPP_00668 and GDKLPKPP_01896) or (GDKLPKPP_02558 and GDKLPKPP_02997)

151. D-xylose transport in via proton symport
   H+ [extracellular space] + D-Xylose [extracellular space] -> H+ [cytosol] + D-Xylose [cytosol]
   Genes: GDKLPKPP_02986 or GDKLPKPP_03130

152. Zinc transport via ABC system, EC 3.6.3.5
   ATP [cytosol] + H2O [cytosol] + Zinc [extracellular space] -> ADP [cytosol] + H+ [cytosol] + Phosphate [cytosol] + Zinc [cytosol]
   Genes: GDKLPKPP_01920 or GDKLPKPP_02274 or GDKLPKPP_03473 or (GDKLPKPP_00928 and GDKLPKPP_03473) or (GDKLPKPP_00928 and GDKLPKPP_01421 and GDKLPKPP_01422) or (GDKLPKPP_01921 and GDKLPKPP_01922 and GDKLPKPP_01923 and GDKLPKPP_01924 and GDKLPKPP_01925)

153. Facilitated diffusion
   Folate [extracellular space] -> Folate [cytosol]
   Genes: GDKLPKPP_03771 and GDKLPKPP_03772 and GDKLPKPP_03773

154. Acetoin transport via ABC system
   R Acetoin [extracellular space] + ATP [cytosol] + H2O [cytosol] -> R Acetoin [cytosol] + ADP [cytosol] + H+ [cytosol] + Phosphate [cytosol]
   Genes: GDKLPKPP_02276 or (GDKLPKPP_00964 and GDKLPKPP_00965 and GDKLPKPP_00966 and GDKLPKPP_00967)

155. Acetoin efflux  via ABC system
   R Acetoin [cytosol] + ATP [cytosol] + H2O [cytosol] -> R Acetoin [extracellular space] + ADP [cytosol] + H+ [cytosol] + Phosphate [cytosol]
   Genes: GDKLPKPP_00964 and GDKLPKPP_00965 and GDKLPKPP_00966 and GDKLPKPP_00967

156. D-ribose transport via ABC system, EC 3.6.3.17
   ATP [cytosol] + H2O [cytosol] + D-Ribose [extracellular space] -> ADP [cytosol] + H+ [cytosol] + Phosphate [cytosol] + D-Ribose [cytosol]
   Genes: GDKLPKPP_02558 or (GDKLPKPP_01660 and GDKLPKPP_02558) or (GDKLPKPP_02557 and GDKLPKPP_02558) or (GDKLPKPP_02970 and GDKLPKPP_02971 and GDKLPKPP_02972 and GDKLPKPP_02973)

157. D ribose transport out via ABC system
   ATP [cytosol] + H2O [cytosol] + D-Ribose [cytosol] -> ADP [cytosol] + H+ [cytosol] + Phosphate [cytosol] + D-Ribose [extracellular space]
   Genes: GDKLPKPP_02970 and GDKLPKPP_02971 and GDKLPKPP_02972 and GDKLPKPP_02973

Boundary reactions, extracellular space, both ways: 4-Hydroxy-benzyl alcohol; Chloride.

Boundary reactions, cytosol, both ways: Diacetyl.